Pathway: Citrate cycle (TCA cycle) - Pectobacterium atrosepticum SCRI1043
KEGG pathway eca00020
Organism: Pectobacterium atrosepticum SCRI1043 (Prokaryotes > Bacteria > Enterobacteria > Pectobacterium)
Projected from a reference pathway through KEGG orthologs, so not all of it need apply to this organism.
Class: Metabolism > Carbohydrate metabolism

The citrate cycle (TCA cycle, Krebs cycle) is an important aerobic pathway for the final steps of the oxidation of carbohydrates and fatty acids. The cycle starts with acetyl-CoA, the activated form of acetate, derived from glycolysis and pyruvate oxidation for carbohydrates and from beta oxidation of fatty acids. The two-carbon acetyl group in acetyl-CoA is transferred to the four-carbon compound of oxaloacetate to form the six-carbon compound of citrate. In a series of reactions two carbons in citrate are oxidized to CO2 and the reaction pathway supplies NADH for use in the oxidative phosphorylation and other metabolic processes. The pathway also supplies important precursor metabolites including 2-oxoglutarate. At the end of the cycle the remaining four-carbon part is transformed back to oxaloacetate. According to the genome sequence data, many organisms seem to lack genes for the full cycle, but contain genes for specific segments.

Citrate cycle (TCA cycle, Krebs cycle) (module M00009, complete in this genome)
1. Acetyl-CoA + Oxaloacetate <=> Citrate. Citrate + CoA <=> Acetyl-CoA + H2O + Oxaloacetate (R00351, EC 2.3.3.1). Catalysed by citrate synthase: ECA4121, gltA (ECA1356).
2. Citrate <=> Isocitrate. Citrate <=> cis-Aconitate + H2O (R01325, EC 4.2.1.3). Catalysed by aconitate hydratase: acnA (ECA1941); aconitate hydratase 2 / 2-methylisocitrate dehydratase: acnB (ECA3778). Then: Isocitrate <=> cis-Aconitate + H2O (R01900, EC 4.2.1.3). Catalysed by aconitate hydratase: acnA; aconitate hydratase 2 / 2-methylisocitrate dehydratase: acnB. Alternatively: Citrate <=> Isocitrate (R01324, EC 4.2.1.3). Catalysed by aconitate hydratase: acnA; aconitate hydratase 2 / 2-methylisocitrate dehydratase: acnB.
3. Isocitrate => 2-Oxoglutarate. Isocitrate + NADP+ <=> Oxalosuccinate + NADPH + H+ (R01899, EC 1.1.1.42). Catalysed by isocitrate dehydrogenase: icd (ECA2439). Then: Oxalosuccinate <=> 2-Oxoglutarate + CO2 (R00268, EC 1.1.1.42). Catalysed by isocitrate dehydrogenase: icd. Alternatively: Isocitrate + NADP+ <=> 2-Oxoglutarate + CO2 + NADPH + H+ (R00267, EC 1.1.1.42). Catalysed by isocitrate dehydrogenase: icd.
4. 2-Oxoglutarate + Enzyme N6-(lipoyl)lysine => [Dihydrolipoyllysine-residue succinyltransferase] S-succinyldihydrolipoyllysine. 2-Oxoglutarate + Thiamin diphosphate <=> 3-Carboxy-1-hydroxypropyl-ThPP + CO2 (R00621, EC 1.2.4.2). Catalysed by 2-oxoglutarate dehydrogenase E1 component: sucA (ECA1361). Then: 3-Carboxy-1-hydroxypropyl-ThPP + Enzyme N6-(lipoyl)lysine <=> [Dihydrolipoyllysine-residue succinyltransferase] S-succinyldihydrolipoyllysine + Thiamin diphosphate (R03316, EC 1.2.4.2). Catalysed by 2-oxoglutarate dehydrogenase E1 component: sucA. Alternatively: 2-Oxoglutarate + Enzyme N6-(lipoyl)lysine <=> [Dihydrolipoyllysine-residue succinyltransferase] S-succinyldihydrolipoyllysine + CO2 (R01700, EC 1.2.4.2). Catalysed by 2-oxoglutarate dehydrogenase E1 component: sucA.
5. [Dihydrolipoyllysine-residue succinyltransferase] S-succinyldihydrolipoyllysine <=> Succinyl-CoA + Enzyme N6-(dihydrolipoyl)lysine. Succinyl-CoA + Enzyme N6-(dihydrolipoyl)lysine <=> CoA + [Dihydrolipoyllysine-residue succinyltransferase] S-succinyldihydrolipoyllysine (R02570, EC 2.3.1.61). Catalysed by 2-oxoglutarate dehydrogenase E2 component (dihydrolipoamide succinyltransferase): sucB (ECA1362).
6. Enzyme N6-(dihydrolipoyl)lysine <=> Enzyme N6-(lipoyl)lysine. Enzyme N6-(dihydrolipoyl)lysine + NAD+ <=> Enzyme N6-(lipoyl)lysine + NADH + H+ (R07618, EC 1.8.1.4). Catalysed by dihydrolipoyl dehydrogenase: lpdA (ECA3787).
7. Succinyl-CoA <=> Succinate. ATP + Succinate + CoA <=> ADP + Orthophosphate + Succinyl-CoA (R00405, EC 6.2.1.5). Catalysed by succinyl-CoA synthetase alpha subunit: sucD (ECA1364); succinyl-CoA synthetase beta subunit: sucC (ECA1363).
8. Succinate <=> Fumarate. Quinone + Succinate <=> Hydroquinone + Fumarate (R02164, EC 1.3.5.1). Catalysed by succinate dehydrogenase flavoprotein subunit: sdhA (ECA1359); succinate dehydrogenase iron-sulfur subunit: sdhB (ECA1360); succinate dehydrogenase cytochrome b subunit: sdhC (ECA1357); succinate dehydrogenase membrane anchor subunit: sdhD (ECA1358); succinate dehydrogenase flavoprotein subunit: frdA (ECA3969); succinate dehydrogenase iron-sulfur subunit: frdB (ECA3970); succinate dehydrogenase subunit C: frdC (ECA3971); succinate dehydrogenase subunit D: frdD (ECA3972).
9. Fumarate <=> (S)-Malate. (S)-Malate <=> Fumarate + H2O (R01082, EC 4.2.1.2). Catalysed by fumarate hydratase, class I: fumA (ECA0904); fumarate hydratase, class II: fumC (ECA2262).
10. (S)-Malate => Oxaloacetate. (S)-Malate + NAD+ <=> Oxaloacetate + NADH + H+ (R00342, EC 1.1.1.37). Catalysed by malate dehydrogenase: mdh (ECA0685). Alternatively: (S)-Malate + Quinone <=> Oxaloacetate + Hydroquinone (R00361, EC 1.1.5.4). Catalysed by malate dehydrogenase (quinone): mqo (ECA3082).

Pyruvate oxidation, pyruvate => acetyl-CoA (module M00307, complete in this genome)
1. Pyruvate + Thiamin diphosphate => 2-(alpha-Hydroxyethyl)thiamine diphosphate. Pyruvate + Thiamin diphosphate <=> 2-(alpha-Hydroxyethyl)thiamine diphosphate + CO2 (R00014, EC 1.2.4.1). Catalysed by pyruvate dehydrogenase E1 component: aceE (ECA3789).
2. 2-(alpha-Hydroxyethyl)thiamine diphosphate + Enzyme N6-(lipoyl)lysine <=> [Dihydrolipoyllysine-residue acetyltransferase] S-acetyldihydrolipoyllysine + Thiamin diphosphate (R03270, EC 1.2.4.1). Catalysed by pyruvate dehydrogenase E1 component: aceE.
3. [Dihydrolipoyllysine-residue acetyltransferase] S-acetyldihydrolipoyllysine <=> Acetyl-CoA + Enzyme N6-(dihydrolipoyl)lysine. Acetyl-CoA + Enzyme N6-(dihydrolipoyl)lysine <=> CoA + [Dihydrolipoyllysine-residue acetyltransferase] S-acetyldihydrolipoyllysine (R02569, EC 2.3.1.12). Catalysed by pyruvate dehydrogenase E2 component (dihydrolipoyllysine-residue acetyltransferase): aceF (ECA3788).
  Alternative to steps 1-3: Pyruvate => Acetyl-CoA. Pyruvate + CoA + NAD+ <=> Acetyl-CoA + CO2 + NADH + H+ (R00209, EC 1.2.1.104). Catalysed by pyruvate dehydrogenase E1 component: aceE; dihydrolipoyl dehydrogenase: lpdA; pyruvate dehydrogenase E2 component (dihydrolipoyllysine-residue acetyltransferase): aceF. Alternatively: 2 Reduced ferredoxin + Acetyl-CoA + CO2 + 2 H+ <=> 2 Oxidized ferredoxin + Pyruvate + CoA (R01196, EC 1.2.7.1). Catalysed by pyruvate-ferredoxin/flavodoxin oxidoreductase: nifJ (ECA2957), ECA0824. Alternatively: Pyruvate + CoA + Oxidized flavodoxin <=> Acetyl-CoA + CO2 + Reduced flavodoxin (R10866, EC 1.2.8.1). Catalysed by pyruvate-ferredoxin/flavodoxin oxidoreductase: nifJ, ECA0824.
4. Enzyme N6-(dihydrolipoyl)lysine <=> Enzyme N6-(lipoyl)lysine. Reaction R07618 (lpdA), as in step 6 of module M00009.

Further reactions
  Oxaloacetate => Phosphoenolpyruvate. ATP + Oxaloacetate <=> ADP + Phosphoenolpyruvate + CO2 (R00341, EC 4.1.1.49). Catalysed by phosphoenolpyruvate carboxykinase (ATP): pckA (ECA4106).

Compounds on the reference map, across all species
Pyruvate; Acetyl-CoA; 2-Oxoglutarate; Oxaloacetate; Succinate; Thiamin diphosphate; Phosphoenolpyruvate; Succinyl-CoA; Fumarate; (S)-Malate; Citrate; Isocitrate; cis-Aconitate; 2-(alpha-Hydroxyethyl)thiamine diphosphate; Oxalosuccinate; 3-Carboxy-1-hydroxypropyl-ThPP; Enzyme N6-(lipoyl)lysine; Enzyme N6-(dihydrolipoyl)lysine; [Dihydrolipoyllysine-residue succinyltransferase] S-succinyldihydrolipoyllysine; [Dihydrolipoyllysine-residue acetyltransferase] S-acetyldihydrolipoyllysine

Modules complete in this genome
  Citrate cycle, first carbon oxidation, oxaloacetate => 2-oxoglutarate (M00010)
  Citrate cycle, second carbon oxidation, 2-oxoglutarate => oxaloacetate (M00011)
  Gluconeogenesis, oxaloacetate => fructose-6P (M00003)
  Citrate cycle (TCA cycle, Krebs cycle) (M00009)
  Pyruvate oxidation, pyruvate => acetyl-CoA (M00307)

Related pathways
  Glycolysis / Gluconeogenesis; Ascorbate and aldarate metabolism; Fatty acid biosynthesis; Fatty acid degradation; Oxidative phosphorylation; Arginine biosynthesis; Alanine, aspartate and glutamate metabolism; Valine, leucine and isoleucine degradation; Tyrosine metabolism; D-Amino acid metabolism; Glyoxylate and dicarboxylate metabolism
